One subsystem of 1437008.3 (emmamglass/Bacterial_Pathogens_GENRE_Database), a genome-scale metabolic model of Streptococcus pyogenes STAB1102: 5 reactions and 12 genes.
The model file names no subsystems; reactions are grouped by the subsystem or pathway that their identifiers have in BiGG, VMH, KEGG or MetaCyc, so a group may be only a fragment of its pathway.
Identifiers like spm:spyM18_0405 are KEGG genes, often of other species, which seem to stand in for this genome's matching genes.

1. Benzoyl phosphate phosphohydrolase, EC 3.6.1.7
   Benzoyl phosphate + H2O => Benzoate + Phosphate + H+  (cytosol)
   Genes: spm:spyM18_0405

2. Acylamide aminohydrolase, EC 3.5.1.4
   Benzamide + H2O => NH3 + Benzoate  (cytosol)
   Genes: vei:Veis_0353 or lagg:B0E33_10030 or spg:SpyM3_0618 or spyh:L897_08485

3. 3-hydroxy-5-oxohexanoyl-CoA:acetate CoA-transferase, EC 2.8.3.-, 2.8.3.8
   3-Hydroxy-5-oxohexanoate + Acetyl-CoA <=> 3-Hydroxy-5-oxohexanoyl-CoA + Acetate  (cytosol)
   Genes: soz:Spy49_1269 or spy:SPy_0142 or spg:SpyM3_0109 or spj:MGAS2096_Spy1367

4. 4-Nitrophenylphosphatase, EC 3.1.3.1, 3.1.3.2, 3.1.3.41
   4-Nitrophenyl phosphate + H2O <=> PNP + Phosphate  (cytosol)
   Genes: spb:M28_Spy0746 or bph:Bphy_7446

5. vanillin:NAD oxidoreductase, EC 1.2.1.67
   Vanillin + H2O + NAD <=> Vanillate + NADH + 2 H+  (cytosol)
   Genes: phr:C6569_00880

Genes: spm:spyM18_0405, vei:Veis_0353, lagg:B0E33_10030, spg:SpyM3_0618, spyh:L897_08485, soz:Spy49_1269, spy:SPy_0142, spg:SpyM3_0109, spj:MGAS2096_Spy1367, spb:M28_Spy0746, bph:Bphy_7446, phr:C6569_00880

Subsystem: Aminobenzoate degradation